output_orthofinder_from_CFT073 (PaulineGHG/aucomana): purine deoxyribonucleosides degradation I
Organism: an organism or community that the file does not name
4 reactions and 2 genes.

1. Adenosine deaminase (ADDALT-RXN)
   H+ + H2O + 2'-deoxyadenosine → ammonium + 2'-deoxyinosine  (cytosol)
   Genes: SF1648

2. Purine nucleoside phosphorylase (DEOXYINOPHOSPHOR-RXN)
   2'-deoxyinosine + phosphate ⇌ hypoxanthine + 2-deoxy-α-D-ribose 1-phosphate  (cytosol)
   Genes: SF4416

3. Purine nucleoside phosphorylase (DEOXYADENPHOSPHOR-RXN)
   2'-deoxyadenosine + phosphate ⇌ adenine + 2-deoxy-α-D-ribose 1-phosphate  (cytosol)
   Genes: SF4416

4. Purine nucleoside phosphorylase (DEOXYGUANPHOSPHOR-RXN)
   2'-deoxyguanosine + phosphate ⇌ guanine + 2-deoxy-α-D-ribose 1-phosphate  (cytosol)
   Genes: SF4416